D-Glutamine and D-glutamate metabolism in Helicobacter cetorum MIT 00-7128
Subsystem of KBase model GCF_000259255.1, a genome-scale metabolic model of Helicobacter cetorum MIT 00-7128. It holds 3 reactions and 3 genes.
The model file names no subsystems; reactions are grouped by the subsystem or pathway that their identifiers have in BiGG, VMH, KEGG or MetaCyc, so a group may be only a fragment of its pathway.

reaction | equation | compartment | EC | gene rule | PMID
rxn02286_c0: UDP-N-acetylmuramate:L-alanine ligase (ADP-forming) | ATP + L-Alanine + UDP-MurNAc -> ADP + Phosphate + H+ + UDP-N-acetylmuramoyl-L-alanine | cytosol | 6.3.2.8 | HCW_RS05150 | -
rxn02008_c0: UDP-N-acetylmuramoyl-L-alanine:D-glutamate ligase(ADP-forming) | ATP + D-Glutamate + UDP-N-acetylmuramoyl-L-alanine -> ADP + Phosphate + H+ + UDP-N-acetylmuramoyl-L-alanyl-D-glutamate | cytosol | 6.3.2.9 | HCW_RS03925 | -
rxn00193_c0: glutamate racemase | L-Glutamate <-> D-Glutamate | cytosol | 5.1.1.3 | HCW_RS05220 | -